Gut microbiome atlas model msp_0161: Arginine and proline metabolism
Organism: [Eubacterium] sp. CAG:248 (metagenomic species pangenome msp_0161)
24 reactions.
The model file names no subsystems; reactions are grouped by the subsystem or pathway that their identifiers have in BiGG, VMH, KEGG or MetaCyc, so a group may be only a fragment of its pathway.

1. L-Arginine amidinohydrolase (rxn00394), EC 3.5.3.1
   H2O + L-Arginine => Ornithine + Urea  (cytosol)

2. L-Ornithine carboxy-lyase (rxn00470), EC 4.1.1.17
   Ornithine + H+ => CO2 + Putrescine  (cytosol)

3. Acetyl-CoA:alkane-alpha,omega-diamine N-acetyltransferase (rxn00855), EC 2.3.1.57
   Acetyl-CoA + Putrescine => CoA + H+ + N-Acetylputrescine  (cytosol)

4. putrescine:2-oxoglutarate aminotransferase (rxn00856), EC 2.6.1.29, 2.6.1.82
   2-Oxoglutarate + Putrescine <=> L-Glutamate + 4-Aminobutanal  (cytosol)

5. ATP:L-glutamate 5-phosphotransferase (rxn00179), EC 2.7.2.11
   ATP + L-Glutamate + H+ <=> ADP + L-Glutamyl 5-phosphate  (cytosol)

6. L-Glutamate-5-semialdehyde:NADP+ 5-oxidoreductase (phosphorylationg) (rxn02373), EC 1.2.1.41
   NADP + Phosphate + L-Glutamate5-semialdehyde <=> NADPH + L-Glutamyl 5-phosphate  (cytosol)

7. Acetyl-CoA:L-glutamate N-acetyltransferase (rxn00192), EC 2.3.1.1
   Acetyl-CoA + L-Glutamate => CoA + H+ + N-Acetyl-L-glutamate  (cytosol)

8. N2-Acetyl-L-ornithine:L-glutamate N-acetyltransferase (rxn01636), EC 2.3.1.35
   L-Glutamate + N-Acetylornithine <=> Ornithine + N-Acetyl-L-glutamate  (cytosol)

9. Carbamoyl-phosphate:L-ornithine carbamoyltransferase (rxn01019), EC 2.1.3.3
   Ornithine + Carbamoylphosphate => Phosphate + 2 H+ + Citrulline  (cytosol)

10. L-Arginine,NADPH:oxygen oxidoreductase (nitric-oxide-forming) (rxn14058), EC 1.14.13.39
   3 NADPH + 4 O2 + 2 L-Arginine + 3 H+ <=> 4 H2O + 3 NADP + 2 Citrulline + 2 NO  (cytosol)

11. ATP:N-acetyl-L-glutamate 5-phosphotransferase (rxn01917), EC 2.7.2.8
   ATP + H+ + N-Acetyl-L-glutamate <=> ADP + n-acetylglutamyl-phosphate  (cytosol)

12. N-Acetyl-L-glutamate-5-semialdehyde:NADP+ 5-oxidoreductase (rxn02465), EC 1.2.1.38
   NADP + Phosphate + 2-Acetamido-5-oxopentanoate <=> NADPH + n-acetylglutamyl-phosphate  (cytosol)

13. N2-Acetyl-L-ornithine:2-oxoglutarate aminotransferase (rxn01637), EC 2.6.1.11
   2-Oxoglutarate + N-Acetylornithine <=> L-Glutamate + 2-Acetamido-5-oxopentanoate  (cytosol)

14. L-Arginine carboxy-lyase (rxn00405), EC 4.1.1.19
   L-Arginine + H+ => CO2 + Agmatine  (cytosol)

15. Agmatine amidinohydrolase (rxn00858), EC 3.5.3.11
   H2O + Agmatine => Urea + Putrescine  (cytosol)

16. Agmatine iminohydrolase (rxn01029), EC 3.5.3.12
   H2O + Agmatine => NH3 + N-Carbamoylputrescine  (cytosol)

17. N-Carbamoylputrescine amidohydrolase (rxn00853), EC 3.5.1.53
   H2O + 2 H+ + N-Carbamoylputrescine => CO2 + NH3 + Putrescine  (cytosol)

18. N2-Acetyl-L-ornithine amidohydrolase (rxn00469), EC 3.5.1.14, 3.5.1.16
   H2O + N-Acetylornithine => Acetate + Ornithine  (cytosol)

19. L-Proline:NAD+ 5-oxidoreductase (rxn00929), EC 1.5.1.2
   NAD + L-Proline <=> NADH + H+ + 1-Pyrroline-5-carboxylate  (cytosol)

20. L-Proline:NADP+ 5-oxidoreductase (rxn00931), EC 1.5.1.2
   NADP + L-Proline <=> NADPH + H+ + 1-Pyrroline-5-carboxylate  (cytosol)

21. Creatinine iminohydrolase (rxn02090), EC 3.5.4.21
   H2O + H+ + Creatinine => NH3 + N-Methylhydantoin  (cytosol)

22. 4-Guanidinobutanamide amidohydrolase (rxn02275), EC 3.5.1.4
   H2O + 4-Guanidinobutanamide => NH3 + 4-Guanidinobutanoate  (cytosol)

23. trans-4-Hydroxy-L-proline:NAD+ 5-oxidoreductase (rxn02356), EC 1.5.1.2, 1.5.1.12
   NAD + trans-4-Hydroxy-L-proline <=> NADH + H+ + 3-Hydroxy-L-1-pyrroline-5-carboxylate  (cytosol)

24. trans-4-Hydroxy-L-proline:NADP+ 5-oxidoreductase (rxn02358), EC 1.5.1.2, 1.5.1.12
   NADP + trans-4-Hydroxy-L-proline <=> NADPH + H+ + 3-Hydroxy-L-1-pyrroline-5-carboxylate  (cytosol)